# beta-Lactam resistance - Rhodopseudomonas palustris BisB5
KEGG pathway rpd01501
Organism: Rhodopseudomonas palustris BisB5 (Prokaryotes > Bacteria > Alphaproteobacteria > Rhodopseudomonas)
Projected from a reference pathway through KEGG orthologs, so not all of it need apply to this organism.
Class: Human Diseases > Drug resistance: antimicrobial

Interactions and regulation (reference wiring, genes placed by orthology):
  RPD_3124 [oxa] inhibits beta-Lactam antibiotics.
  beta-Lactam antibiotics inhibits RPD_0124 [mrcA]/RPD_1953 [mrcA]/RPD_2444 [mrcA], RPD_3400 [ftsI] and the complex of RPD_1006 [acrB] group (RPD_1006 [acrB], RPD_2681 [acrB], RPD_3330 [acrB], RPD_3780 [acrB], RPD_4199 [acrB]) + RPD_2680 [acrA] group (RPD_2680 [acrA], RPD_3329 [acrA], RPD_3781 [acrA], RPD_4200 [acrA]) + RPD_1907 [tolC]/RPD_2577 [tolC]/RPD_2568 [oprM].
  beta-Lactam antibiotics indirectly activates RPD_0083 [ampG].
  RPD_0083 [ampG] indirectly activates RPD_2793 [nagZ].

Genes:
  RPD_2793: Beta-N-acetylhexosaminidase [K01207; EC 3.2.1.52]
  RPD_2680: secretion protein HlyD [K03585]
  RPD_3329: secretion protein HlyD [K03585]
  RPD_3781: secretion protein HlyD [K03585]
  RPD_4200: Secretion protein HlyD [K03585]
  RPD_3400: Peptidoglycan glycosyltransferase [K03587; EC 3.4.16.4]
  RPD_0124: Penicillin-binding protein 1A [K05366; EC 2.4.99.28, 3.4.16.4]
  RPD_1953: Penicillin-binding protein 1A [K05366; EC 2.4.99.28, 3.4.16.4]
  RPD_2444: Penicillin-binding protein 1A [K05366; EC 2.4.99.28, 3.4.16.4]
  RPD_0083: major facilitator superfamily MFS_1 [K08218]
  RPD_1907: Type I secretion outer membrane protein, TolC [K12340]
  RPD_2577: Type I secretion outer membrane protein, TolC [K12340]
  RPD_3124: Beta-lactamase [K17838; EC 3.5.2.6]
  RPD_1006: acriflavin resistance protein [K18138]
  RPD_2681: Hydrophobe/amphiphile efflux-1 HAE1 [K18138]
  RPD_3330: Hydrophobe/amphiphile efflux-1 HAE1 [K18138]
  RPD_3780: Hydrophobe/amphiphile efflux-1 HAE1 [K18138]
  RPD_4199: acriflavin resistance protein [K18138]
  RPD_2568: RND efflux system, outer membrane lipoprotein, NodT [K18139]
